Reactions with no subsystem in Homo sapiens (part 29 of 33)
Subsystem of MCF7_ecModel_deletions_AcCoA (SysBioChalmers/EnzymeConstrained_humanModels), a genome-scale metabolic model of Homo sapiens. It holds 8118 reactions and 1753 genes.

reaction | equation | compartment | EC | gene rule | PMID
(No1) | 0.000231481 prot_O95573 [extracellular] + pmet_HMR_2985 [endoplasmic reticulum] => ATP [endoplasmic reticulum] + CoA [endoplasmic reticulum] + DPA [endoplasmic reticulum] | several | - | ACSL3 | -
(No2) | 0.000231481 prot_O14975 [extracellular] + pmet_HMR_2985 [endoplasmic reticulum] => ATP [endoplasmic reticulum] + CoA [endoplasmic reticulum] + DPA [endoplasmic reticulum] | several | - | SLC27A2 | -
(No3) | 0.000231481 prot_P33121 [extracellular] + pmet_HMR_2985 [endoplasmic reticulum] => ATP [endoplasmic reticulum] + CoA [endoplasmic reticulum] + DPA [endoplasmic reticulum] | several | - | ACSL1 | -
(No1) | 0.00957854 prot_O95573 [extracellular] + pmet_HMR_2986 [endoplasmic reticulum] => (9Z,12Z,15Z,18Z,21Z)-tetracosapentaenoyl-CoA [endoplasmic reticulum] + AMP [endoplasmic reticulum] + PPi [endoplasmic reticulum] | several | - | ACSL3 | -
(No2) | 0.00957854 prot_O14975 [extracellular] + pmet_HMR_2986 [endoplasmic reticulum] => (9Z,12Z,15Z,18Z,21Z)-tetracosapentaenoyl-CoA [endoplasmic reticulum] + AMP [endoplasmic reticulum] + PPi [endoplasmic reticulum] | several | - | SLC27A2 | -
(No3) | 0.00957854 prot_P33121 [extracellular] + pmet_HMR_2986 [endoplasmic reticulum] => (9Z,12Z,15Z,18Z,21Z)-tetracosapentaenoyl-CoA [endoplasmic reticulum] + AMP [endoplasmic reticulum] + PPi [endoplasmic reticulum] | several | - | ACSL1 | -
(No1) | 0.00957854 prot_O95573 [extracellular] + pmet_HMR_2987 [endoplasmic reticulum] => (6Z,9Z,12Z,15Z,18Z,21Z)-tetracosahexaenoyl-CoA [endoplasmic reticulum] + AMP [endoplasmic reticulum] + PPi [endoplasmic reticulum] | several | - | ACSL3 | -
(No2) | 0.00957854 prot_O14975 [extracellular] + pmet_HMR_2987 [endoplasmic reticulum] => (6Z,9Z,12Z,15Z,18Z,21Z)-tetracosahexaenoyl-CoA [endoplasmic reticulum] + AMP [endoplasmic reticulum] + PPi [endoplasmic reticulum] | several | - | SLC27A2 | -
(No3) | 0.00957854 prot_P33121 [extracellular] + pmet_HMR_2987 [endoplasmic reticulum] => (6Z,9Z,12Z,15Z,18Z,21Z)-tetracosahexaenoyl-CoA [endoplasmic reticulum] + AMP [endoplasmic reticulum] + PPi [endoplasmic reticulum] | several | - | ACSL1 | -
(No1) | 0.000231481 prot_O95573 [extracellular] + pmet_HMR_2988 [endoplasmic reticulum] => ATP [endoplasmic reticulum] + CoA [endoplasmic reticulum] + DHA [endoplasmic reticulum] | several | - | ACSL3 | -
(No2) | 0.000231481 prot_O14975 [extracellular] + pmet_HMR_2988 [endoplasmic reticulum] => ATP [endoplasmic reticulum] + CoA [endoplasmic reticulum] + DHA [endoplasmic reticulum] | several | - | SLC27A2 | -
(No3) | 0.000231481 prot_P33121 [extracellular] + pmet_HMR_2988 [endoplasmic reticulum] => ATP [endoplasmic reticulum] + CoA [endoplasmic reticulum] + DHA [endoplasmic reticulum] | several | - | ACSL1 | -
(No1) | 0.00957854 prot_O95573 [extracellular] + pmet_HMR_2989 [endoplasmic reticulum] => (11Z,14Z,17Z)-eicosatrienoyl-CoA [endoplasmic reticulum] + AMP [endoplasmic reticulum] + PPi [endoplasmic reticulum] | several | - | ACSL3 | -
(No2) | 0.00957854 prot_O14975 [extracellular] + pmet_HMR_2989 [endoplasmic reticulum] => (11Z,14Z,17Z)-eicosatrienoyl-CoA [endoplasmic reticulum] + AMP [endoplasmic reticulum] + PPi [endoplasmic reticulum] | several | - | SLC27A2 | -
(No3) | 0.00957854 prot_P33121 [extracellular] + pmet_HMR_2989 [endoplasmic reticulum] => (11Z,14Z,17Z)-eicosatrienoyl-CoA [endoplasmic reticulum] + AMP [endoplasmic reticulum] + PPi [endoplasmic reticulum] | several | - | ACSL1 | -
(No1) | 0.00957854 prot_O95573 [extracellular] + pmet_HMR_2990 [endoplasmic reticulum] => 13,16,19-docosatrienoyl-CoA [endoplasmic reticulum] + AMP [endoplasmic reticulum] + PPi [endoplasmic reticulum] | several | - | ACSL3 | -
(No2) | 0.00957854 prot_O14975 [extracellular] + pmet_HMR_2990 [endoplasmic reticulum] => 13,16,19-docosatrienoyl-CoA [endoplasmic reticulum] + AMP [endoplasmic reticulum] + PPi [endoplasmic reticulum] | several | - | SLC27A2 | -
(No3) | 0.00957854 prot_P33121 [extracellular] + pmet_HMR_2990 [endoplasmic reticulum] => 13,16,19-docosatrienoyl-CoA [endoplasmic reticulum] + AMP [endoplasmic reticulum] + PPi [endoplasmic reticulum] | several | - | ACSL1 | -
(No1) | 0.000231481 prot_O95573 [extracellular] + pmet_HMR_2991 [endoplasmic reticulum] => ATP [endoplasmic reticulum] + CoA [endoplasmic reticulum] + linoleate [endoplasmic reticulum] | several | - | ACSL3 | -
(No2) | 0.000231481 prot_O14975 [extracellular] + pmet_HMR_2991 [endoplasmic reticulum] => ATP [endoplasmic reticulum] + CoA [endoplasmic reticulum] + linoleate [endoplasmic reticulum] | several | - | SLC27A2 | -
(No3) | 0.000231481 prot_P33121 [extracellular] + pmet_HMR_2991 [endoplasmic reticulum] => ATP [endoplasmic reticulum] + CoA [endoplasmic reticulum] + linoleate [endoplasmic reticulum] | several | - | ACSL1 | -
(No1) | 0.000231481 prot_O95573 [extracellular] + pmet_HMR_2992 [endoplasmic reticulum] => ATP [endoplasmic reticulum] + CoA [endoplasmic reticulum] + gamma-linolenate [endoplasmic reticulum] | several | - | ACSL3 | -
(No2) | 0.000231481 prot_O14975 [extracellular] + pmet_HMR_2992 [endoplasmic reticulum] => ATP [endoplasmic reticulum] + CoA [endoplasmic reticulum] + gamma-linolenate [endoplasmic reticulum] | several | - | SLC27A2 | -
(No3) | 0.000231481 prot_P33121 [extracellular] + pmet_HMR_2992 [endoplasmic reticulum] => ATP [endoplasmic reticulum] + CoA [endoplasmic reticulum] + gamma-linolenate [endoplasmic reticulum] | several | - | ACSL1 | -
(No1) | 0.000231481 prot_O95573 [extracellular] + pmet_HMR_2994 [endoplasmic reticulum] => ATP [endoplasmic reticulum] + CoA [endoplasmic reticulum] + dihomo-gamma-linolenate [endoplasmic reticulum] | several | - | ACSL3 | -
(No2) | 0.000231481 prot_O14975 [extracellular] + pmet_HMR_2994 [endoplasmic reticulum] => ATP [endoplasmic reticulum] + CoA [endoplasmic reticulum] + dihomo-gamma-linolenate [endoplasmic reticulum] | several | - | SLC27A2 | -
(No3) | 0.000231481 prot_P33121 [extracellular] + pmet_HMR_2994 [endoplasmic reticulum] => ATP [endoplasmic reticulum] + CoA [endoplasmic reticulum] + dihomo-gamma-linolenate [endoplasmic reticulum] | several | - | ACSL1 | -
(No1) | 0.000231481 prot_O95573 [extracellular] + pmet_HMR_2996 [endoplasmic reticulum] => arachidonate [endoplasmic reticulum] + ATP [endoplasmic reticulum] + CoA [endoplasmic reticulum] | several | - | ACSL3 | -
(No2) | 0.000231481 prot_O14975 [extracellular] + pmet_HMR_2996 [endoplasmic reticulum] => arachidonate [endoplasmic reticulum] + ATP [endoplasmic reticulum] + CoA [endoplasmic reticulum] | several | - | SLC27A2 | -
(No3) | 0.000231481 prot_P33121 [extracellular] + pmet_HMR_2996 [endoplasmic reticulum] => arachidonate [endoplasmic reticulum] + ATP [endoplasmic reticulum] + CoA [endoplasmic reticulum] | several | - | ACSL1 | -
(No1) | 0.000231481 prot_O95573 [extracellular] + pmet_HMR_2998 [endoplasmic reticulum] => adrenic acid [endoplasmic reticulum] + ATP [endoplasmic reticulum] + CoA [endoplasmic reticulum] | several | - | ACSL3 | -
(No2) | 0.000231481 prot_O14975 [extracellular] + pmet_HMR_2998 [endoplasmic reticulum] => adrenic acid [endoplasmic reticulum] + ATP [endoplasmic reticulum] + CoA [endoplasmic reticulum] | several | - | SLC27A2 | -
(No3) | 0.000231481 prot_P33121 [extracellular] + pmet_HMR_2998 [endoplasmic reticulum] => adrenic acid [endoplasmic reticulum] + ATP [endoplasmic reticulum] + CoA [endoplasmic reticulum] | several | - | ACSL1 | -
(No1) | 0.00957854 prot_O95573 [extracellular] + pmet_HMR_2999 [endoplasmic reticulum] => (9Z,12Z,15Z,18Z)-tetracosatetraenoyl-CoA [endoplasmic reticulum] + AMP [endoplasmic reticulum] + PPi [endoplasmic reticulum] | several | - | ACSL3 | -
(No2) | 0.00957854 prot_O14975 [extracellular] + pmet_HMR_2999 [endoplasmic reticulum] => (9Z,12Z,15Z,18Z)-tetracosatetraenoyl-CoA [endoplasmic reticulum] + AMP [endoplasmic reticulum] + PPi [endoplasmic reticulum] | several | - | SLC27A2 | -
(No3) | 0.00957854 prot_P33121 [extracellular] + pmet_HMR_2999 [endoplasmic reticulum] => (9Z,12Z,15Z,18Z)-tetracosatetraenoyl-CoA [endoplasmic reticulum] + AMP [endoplasmic reticulum] + PPi [endoplasmic reticulum] | several | - | ACSL1 | -
(No1) | 0.00957854 prot_O95573 [extracellular] + pmet_HMR_3000 [endoplasmic reticulum] => (6Z,9Z,12Z,15Z,18Z)-tetracosapentaenoyl-CoA [endoplasmic reticulum] + AMP [endoplasmic reticulum] + PPi [endoplasmic reticulum] | several | - | ACSL3 | -
(No2) | 0.00957854 prot_O14975 [extracellular] + pmet_HMR_3000 [endoplasmic reticulum] => (6Z,9Z,12Z,15Z,18Z)-tetracosapentaenoyl-CoA [endoplasmic reticulum] + AMP [endoplasmic reticulum] + PPi [endoplasmic reticulum] | several | - | SLC27A2 | -
(No3) | 0.00957854 prot_P33121 [extracellular] + pmet_HMR_3000 [endoplasmic reticulum] => (6Z,9Z,12Z,15Z,18Z)-tetracosapentaenoyl-CoA [endoplasmic reticulum] + AMP [endoplasmic reticulum] + PPi [endoplasmic reticulum] | several | - | ACSL1 | -
(No1) | 0.00957854 prot_O95573 [extracellular] + pmet_HMR_3001 [endoplasmic reticulum] => (4Z,7Z,10Z,13Z,16Z)-docosapentaenoyl-CoA [endoplasmic reticulum] + AMP [endoplasmic reticulum] + PPi [endoplasmic reticulum] | several | - | ACSL3 | -
(No2) | 0.00957854 prot_O14975 [extracellular] + pmet_HMR_3001 [endoplasmic reticulum] => (4Z,7Z,10Z,13Z,16Z)-docosapentaenoyl-CoA [endoplasmic reticulum] + AMP [endoplasmic reticulum] + PPi [endoplasmic reticulum] | several | - | SLC27A2 | -
(No3) | 0.00957854 prot_P33121 [extracellular] + pmet_HMR_3001 [endoplasmic reticulum] => (4Z,7Z,10Z,13Z,16Z)-docosapentaenoyl-CoA [endoplasmic reticulum] + AMP [endoplasmic reticulum] + PPi [endoplasmic reticulum] | several | - | ACSL1 | -
(No1) | 0.00957854 prot_O95573 [extracellular] + pmet_HMR_3002 [endoplasmic reticulum] => (11Z,14Z)-eicosadienoyl-CoA [endoplasmic reticulum] + AMP [endoplasmic reticulum] + PPi [endoplasmic reticulum] | several | - | ACSL3 | -
(No2) | 0.00957854 prot_O14975 [extracellular] + pmet_HMR_3002 [endoplasmic reticulum] => (11Z,14Z)-eicosadienoyl-CoA [endoplasmic reticulum] + AMP [endoplasmic reticulum] + PPi [endoplasmic reticulum] | several | - | SLC27A2 | -
(No3) | 0.00957854 prot_P33121 [extracellular] + pmet_HMR_3002 [endoplasmic reticulum] => (11Z,14Z)-eicosadienoyl-CoA [endoplasmic reticulum] + AMP [endoplasmic reticulum] + PPi [endoplasmic reticulum] | several | - | ACSL1 | -
(No1) | 0.00957854 prot_O95573 [extracellular] + pmet_HMR_3003 [endoplasmic reticulum] => (13Z,16Z)-docosadienoyl-CoA [endoplasmic reticulum] + AMP [endoplasmic reticulum] + PPi [endoplasmic reticulum] | several | - | ACSL3 | -
(No2) | 0.00957854 prot_O14975 [extracellular] + pmet_HMR_3003 [endoplasmic reticulum] => (13Z,16Z)-docosadienoyl-CoA [endoplasmic reticulum] + AMP [endoplasmic reticulum] + PPi [endoplasmic reticulum] | several | - | SLC27A2 | -
(No3) | 0.00957854 prot_P33121 [extracellular] + pmet_HMR_3003 [endoplasmic reticulum] => (13Z,16Z)-docosadienoyl-CoA [endoplasmic reticulum] + AMP [endoplasmic reticulum] + PPi [endoplasmic reticulum] | several | - | ACSL1 | -
(No2) | 8.41751e-07 prot_P49753 [extracellular] + pmet_HMR_0390 [cytosol] => 10,13,16,19-docosatetraenoic acid [cytosol] + CoA [cytosol] | several | - | ACOT2 | -
(No3) | 8.41751e-07 prot_Q8N9L9 [extracellular] + pmet_HMR_0390 [cytosol] => 10,13,16,19-docosatetraenoic acid [cytosol] + CoA [cytosol] | several | - | ACOT4 | -
(No2) | 8.41751e-07 prot_P49753 [extracellular] + pmet_HMR_0394 [cytosol] => 12,15,18,21-tetracosatetraenoic acid [cytosol] + CoA [cytosol] | several | - | ACOT2 | -
(No3) | 8.41751e-07 prot_Q8N9L9 [extracellular] + pmet_HMR_0394 [cytosol] => 12,15,18,21-tetracosatetraenoic acid [cytosol] + CoA [cytosol] | several | - | ACOT4 | -
(No1) | 8.41751e-07 prot_O00154 [extracellular] + pmet_HMR_0398 [cytosol] => CoA [cytosol] + linoleate [cytosol] | several | - | ACOT7 | -
(No2) | 8.41751e-07 prot_P49753 [extracellular] + pmet_HMR_0398 [cytosol] => CoA [cytosol] + linoleate [cytosol] | several | - | ACOT2 | -
(No3) | 8.41751e-07 prot_Q8N9L9 [extracellular] + pmet_HMR_0398 [cytosol] => CoA [cytosol] + linoleate [cytosol] | several | - | ACOT4 | -
(No4) | 8.41751e-07 prot_Q86TX2 [extracellular] + pmet_HMR_0398 [cytosol] => CoA [cytosol] + linoleate [cytosol] | several | - | ACOT1 | -
(No1) | 8.41751e-07 prot_O00154 [extracellular] + pmet_HMR_0402 [cytosol] => CoA [cytosol] + gamma-linolenate [cytosol] | several | - | ACOT7 | -
(No2) | 8.41751e-07 prot_P49753 [extracellular] + pmet_HMR_0402 [cytosol] => CoA [cytosol] + gamma-linolenate [cytosol] | several | - | ACOT2 | -
(No3) | 8.41751e-07 prot_Q8N9L9 [extracellular] + pmet_HMR_0402 [cytosol] => CoA [cytosol] + gamma-linolenate [cytosol] | several | - | ACOT4 | -
(No4) | 8.41751e-07 prot_Q86TX2 [extracellular] + pmet_HMR_0402 [cytosol] => CoA [cytosol] + gamma-linolenate [cytosol] | several | - | ACOT1 | -
(No1) | 8.41751e-07 prot_O00154 [extracellular] + pmet_HMR_0406 [cytosol] => CoA [cytosol] + dihomo-gamma-linolenate [cytosol] | several | - | ACOT7 | -
(No2) | 8.41751e-07 prot_P49753 [extracellular] + pmet_HMR_0406 [cytosol] => CoA [cytosol] + dihomo-gamma-linolenate [cytosol] | several | - | ACOT2 | -
(No3) | 8.41751e-07 prot_Q8N9L9 [extracellular] + pmet_HMR_0406 [cytosol] => CoA [cytosol] + dihomo-gamma-linolenate [cytosol] | several | - | ACOT4 | -
(No4) | 8.41751e-07 prot_Q86TX2 [extracellular] + pmet_HMR_0406 [cytosol] => CoA [cytosol] + dihomo-gamma-linolenate [cytosol] | several | - | ACOT1 | -
(No1) | 8.41751e-07 prot_O00154 [extracellular] + pmet_HMR_0410 [cytosol] => arachidonate [cytosol] + CoA [cytosol] | several | - | ACOT7 | -
(No2) | 8.41751e-07 prot_P49753 [extracellular] + pmet_HMR_0410 [cytosol] => arachidonate [cytosol] + CoA [cytosol] | several | - | ACOT2 | -
(No3) | 8.41751e-07 prot_Q8N9L9 [extracellular] + pmet_HMR_0410 [cytosol] => arachidonate [cytosol] + CoA [cytosol] | several | - | ACOT4 | -
(No4) | 8.41751e-07 prot_Q86TX2 [extracellular] + pmet_HMR_0410 [cytosol] => arachidonate [cytosol] + CoA [cytosol] | several | - | ACOT1 | -
(No1) | 8.41751e-07 prot_O00154 [extracellular] + pmet_HMR_0414 [cytosol] => adrenic acid [cytosol] + CoA [cytosol] | several | - | ACOT7 | -
(No2) | 8.41751e-07 prot_P49753 [extracellular] + pmet_HMR_0414 [cytosol] => adrenic acid [cytosol] + CoA [cytosol] | several | - | ACOT2 | -
(No3) | 8.41751e-07 prot_Q8N9L9 [extracellular] + pmet_HMR_0414 [cytosol] => adrenic acid [cytosol] + CoA [cytosol] | several | - | ACOT4 | -
(No4) | 8.41751e-07 prot_Q86TX2 [extracellular] + pmet_HMR_0414 [cytosol] => adrenic acid [cytosol] + CoA [cytosol] | several | - | ACOT1 | -
(No1) | 8.41751e-07 prot_O00154 [extracellular] + pmet_HMR_0418 [cytosol] => (9Z,12Z,15Z,18Z)-TTA [cytosol] + CoA [cytosol] | several | - | ACOT7 | -
(No2) | 8.41751e-07 prot_P49753 [extracellular] + pmet_HMR_0418 [cytosol] => (9Z,12Z,15Z,18Z)-TTA [cytosol] + CoA [cytosol] | several | - | ACOT2 | -
(No3) | 8.41751e-07 prot_Q8N9L9 [extracellular] + pmet_HMR_0418 [cytosol] => (9Z,12Z,15Z,18Z)-TTA [cytosol] + CoA [cytosol] | several | - | ACOT4 | -
(No4) | 8.41751e-07 prot_Q86TX2 [extracellular] + pmet_HMR_0418 [cytosol] => (9Z,12Z,15Z,18Z)-TTA [cytosol] + CoA [cytosol] | several | - | ACOT1 | -
(No1) | 8.41751e-07 prot_O00154 [extracellular] + pmet_HMR_0422 [cytosol] => (6Z,9Z,12Z,15Z,18Z)-TPA [cytosol] + CoA [cytosol] | several | - | ACOT7 | -
(No2) | 8.41751e-07 prot_P49753 [extracellular] + pmet_HMR_0422 [cytosol] => (6Z,9Z,12Z,15Z,18Z)-TPA [cytosol] + CoA [cytosol] | several | - | ACOT2 | -
(No3) | 8.41751e-07 prot_Q8N9L9 [extracellular] + pmet_HMR_0422 [cytosol] => (6Z,9Z,12Z,15Z,18Z)-TPA [cytosol] + CoA [cytosol] | several | - | ACOT4 | -
(No4) | 8.41751e-07 prot_Q86TX2 [extracellular] + pmet_HMR_0422 [cytosol] => (6Z,9Z,12Z,15Z,18Z)-TPA [cytosol] + CoA [cytosol] | several | - | ACOT1 | -
(No1) | 8.41751e-07 prot_O00154 [extracellular] + pmet_HMR_0426 [cytosol] => (4Z,7Z,10Z,13Z,16Z)-DPA [cytosol] + CoA [cytosol] | several | - | ACOT7 | -
(No2) | 8.41751e-07 prot_P49753 [extracellular] + pmet_HMR_0426 [cytosol] => (4Z,7Z,10Z,13Z,16Z)-DPA [cytosol] + CoA [cytosol] | several | - | ACOT2 | -
(No3) | 8.41751e-07 prot_Q8N9L9 [extracellular] + pmet_HMR_0426 [cytosol] => (4Z,7Z,10Z,13Z,16Z)-DPA [cytosol] + CoA [cytosol] | several | - | ACOT4 | -
(No4) | 8.41751e-07 prot_Q86TX2 [extracellular] + pmet_HMR_0426 [cytosol] => (4Z,7Z,10Z,13Z,16Z)-DPA [cytosol] + CoA [cytosol] | several | - | ACOT1 | -
(No1) | 8.41751e-07 prot_O00154 [extracellular] + pmet_HMR_0430 [cytosol] => (11Z,14Z)-eicosadienoic acid [cytosol] + CoA [cytosol] | several | - | ACOT7 | -
(No2) | 8.41751e-07 prot_P49753 [extracellular] + pmet_HMR_0430 [cytosol] => (11Z,14Z)-eicosadienoic acid [cytosol] + CoA [cytosol] | several | - | ACOT2 | -
(No3) | 8.41751e-07 prot_Q8N9L9 [extracellular] + pmet_HMR_0430 [cytosol] => (11Z,14Z)-eicosadienoic acid [cytosol] + CoA [cytosol] | several | - | ACOT4 | -
(No4) | 8.41751e-07 prot_Q86TX2 [extracellular] + pmet_HMR_0430 [cytosol] => (11Z,14Z)-eicosadienoic acid [cytosol] + CoA [cytosol] | several | - | ACOT1 | -
(No1) | 8.41751e-07 prot_O00154 [extracellular] + pmet_HMR_0434 [cytosol] => (13Z,16Z)-docosadienoic acid [cytosol] + CoA [cytosol] | several | - | ACOT7 | -
(No2) | 8.41751e-07 prot_P49753 [extracellular] + pmet_HMR_0434 [cytosol] => (13Z,16Z)-docosadienoic acid [cytosol] + CoA [cytosol] | several | - | ACOT2 | -
(No3) | 8.41751e-07 prot_Q8N9L9 [extracellular] + pmet_HMR_0434 [cytosol] => (13Z,16Z)-docosadienoic acid [cytosol] + CoA [cytosol] | several | - | ACOT4 | -
(No4) | 8.41751e-07 prot_Q86TX2 [extracellular] + pmet_HMR_0434 [cytosol] => (13Z,16Z)-docosadienoic acid [cytosol] + CoA [cytosol] | several | - | ACOT1 | -
(No1) | 8.41751e-07 prot_O00154 [extracellular] + pmet_HMR_0438 [cytosol] => 10,13,16-docosatriynoic acid [cytosol] + CoA [cytosol] | several | - | ACOT7 | -
(No2) | 8.41751e-07 prot_P49753 [extracellular] + pmet_HMR_0438 [cytosol] => 10,13,16-docosatriynoic acid [cytosol] + CoA [cytosol] | several | - | ACOT2 | -
(No3) | 8.41751e-07 prot_Q8N9L9 [extracellular] + pmet_HMR_0438 [cytosol] => 10,13,16-docosatriynoic acid [cytosol] + CoA [cytosol] | several | - | ACOT4 | -
(No4) | 8.41751e-07 prot_Q86TX2 [extracellular] + pmet_HMR_0438 [cytosol] => 10,13,16-docosatriynoic acid [cytosol] + CoA [cytosol] | several | - | ACOT1 | -
(No4) | 2.38368e-06 prot_P40939 [extracellular] + pmet_HMR_3424 [mitochondria] => 11 acetyl-CoA [mitochondria] + 8 FADH2 [mitochondria] + 10 H+ [mitochondria] + 10 NADH [mitochondria] | several | - | HADHA | -
(No4) | 2.38368e-06 prot_P40939 [extracellular] + pmet_HMR_3425 [mitochondria] => 11 acetyl-CoA [mitochondria] + 7 FADH2 [mitochondria] + 10 H+ [mitochondria] + 10 NADH [mitochondria] | several | - | HADHA | -
(No4) | 2.38368e-06 prot_P40939 [extracellular] + pmet_HMR_3426 [mitochondria] => 9 acetyl-CoA [mitochondria] + 5 FADH2 [mitochondria] + 8 H+ [mitochondria] + 8 NADH [mitochondria] | several | - | HADHA | -
(No4) | 2.38368e-06 prot_P40939 [extracellular] + pmet_HMR_9719 [mitochondria] => 9 acetyl-CoA [mitochondria] + 4 FADH2 [mitochondria] + 8 H+ [mitochondria] + 8 NADH [mitochondria] | several | - | HADHA | -
(No4) | 2.38368e-06 prot_P40939 [extracellular] + pmet_HMR_3427 [mitochondria] => 10 acetyl-CoA [mitochondria] + 5 FADH2 [mitochondria] + 9 H+ [mitochondria] + 9 NADH [mitochondria] | several | - | HADHA | -
(No4) | 2.38368e-06 prot_P40939 [extracellular] + pmet_HMR_3428 [mitochondria] => 10 acetyl-CoA [mitochondria] + 4 FADH2 [mitochondria] + 9 H+ [mitochondria] + 9 NADH [mitochondria] | several | - | HADHA | -
(No4) | 2.38368e-06 prot_P40939 [extracellular] + pmet_HMR_3429 [mitochondria] => 11 acetyl-CoA [mitochondria] + 5 FADH2 [mitochondria] + 10 H+ [mitochondria] + 10 NADH [mitochondria] | several | - | HADHA | -
(No4) | 2.38368e-06 prot_P40939 [extracellular] + pmet_HMR_3430 [mitochondria] => 11 acetyl-CoA [mitochondria] + 4 FADH2 [mitochondria] + 10 H+ [mitochondria] + 10 NADH [mitochondria] | several | - | HADHA | -
(No4) | 2.38368e-06 prot_P40939 [extracellular] + pmet_HMR_3431 [mitochondria] => 10 acetyl-CoA [mitochondria] + 6 FADH2 [mitochondria] + 9 H+ [mitochondria] + 9 NADH [mitochondria] | several | - | HADHA | -
(No4) | 2.38368e-06 prot_P40939 [extracellular] + pmet_HMR_3432 [mitochondria] => 11 acetyl-CoA [mitochondria] + 7 FADH2 [mitochondria] + 10 H+ [mitochondria] + 10 NADH [mitochondria] | several | - | HADHA | -
(No1) | 1.87688e-05 prot_P09110 [extracellular] + pmet_HMR_3433 [mitochondria] => 11 acetyl-CoA [mitochondria] + 6 FADH2 [mitochondria] + 10 H+ [mitochondria] + 10 NADH [mitochondria] | several | - | ACAA1 | -
(No4) | 2.38368e-06 prot_P40939 [extracellular] + pmet_HMR_3433 [mitochondria] => 11 acetyl-CoA [mitochondria] + 6 FADH2 [mitochondria] + 10 H+ [mitochondria] + 10 NADH [mitochondria] | several | - | HADHA | -
(No1) | 2.38368e-06 prot_P40939 [extracellular] + pmet_HMR_3171 [mitochondria] => 3-hydroxyheneicosanoyl-CoA [mitochondria] | several | - | HADHA | -
(No2) | 2.38368e-06 prot_P40939 [extracellular] + pmet_HMR_3172 [mitochondria] => 3-oxoheneicosanoyl-CoA [mitochondria] + H+ [mitochondria] + NADH [mitochondria] | several | - | HADHA | -
(No1) | 2.38368e-06 prot_P40939 [extracellular] + pmet_HMR_3173 [mitochondria] => acetyl-CoA [mitochondria] + nonadecanoyl-CoA [mitochondria] | several | - | HADHA | -
(No1) | 2.38368e-06 prot_P40939 [extracellular] + pmet_HMR_3175 [mitochondria] => 3-hydroxynonadecanoyl-CoA [mitochondria] | several | - | HADHA | -
(No2) | 2.38368e-06 prot_P40939 [extracellular] + pmet_HMR_3176 [mitochondria] => 3-oxononadecanoyl-CoA [mitochondria] + H+ [mitochondria] + NADH [mitochondria] | several | - | HADHA | -
(No1) | 2.38368e-06 prot_P40939 [extracellular] + pmet_HMR_3177 [mitochondria] => acetyl-CoA [mitochondria] + heptadecanoyl-CoA [mitochondria] | several | - | HADHA | -
(No1) | 2.38368e-06 prot_P40939 [extracellular] + pmet_HMR_3179 [mitochondria] => 3-hydroxyheptadecanoyl-CoA [mitochondria] | several | - | HADHA | -
(No2) | 2.38368e-06 prot_P40939 [extracellular] + pmet_HMR_3180 [mitochondria] => 3-oxoheptadecanoyl-CoA [mitochondria] + H+ [mitochondria] + NADH [mitochondria] | several | - | HADHA | -
(No1) | 2.38368e-06 prot_P40939 [extracellular] + pmet_HMR_3181 [mitochondria] => acetyl-CoA [mitochondria] + pentadecanoyl-CoA [mitochondria] | several | - | HADHA | -
(No1) | 2.38368e-06 prot_P40939 [extracellular] + pmet_HMR_3183 [mitochondria] => 3-hydroxypentadecanoyl-CoA [mitochondria] | several | - | HADHA | -
(No2) | 2.38368e-06 prot_P40939 [extracellular] + pmet_HMR_3184 [mitochondria] => 3-oxopentadecanoyl-CoA [mitochondria] + H+ [mitochondria] + NADH [mitochondria] | several | - | HADHA | -
(No1) | 2.38368e-06 prot_P40939 [extracellular] + pmet_HMR_3185 [mitochondria] => acetyl-CoA [mitochondria] + tridecanoyl-CoA [mitochondria] | several | - | HADHA | -
(No1) | 2.38368e-06 prot_P40939 [extracellular] + pmet_HMR_3187 [mitochondria] => 3-hydroxytridecanoyl-CoA [mitochondria] | several | - | HADHA | -
(No2) | 2.38368e-06 prot_P40939 [extracellular] + pmet_HMR_3188 [mitochondria] => 3-oxotridecanoyl-CoA [mitochondria] + H+ [mitochondria] + NADH [mitochondria] | several | - | HADHA | -
(No1) | 2.38368e-06 prot_P40939 [extracellular] + pmet_HMR_3189 [mitochondria] => acetyl-CoA [mitochondria] + undecanoyl-CoA [mitochondria] | several | - | HADHA | -
(No1) | 2.38368e-06 prot_P40939 [extracellular] + pmet_HMR_3191 [mitochondria] => 3-hydroxyundecanoyl-CoA [mitochondria] | several | - | HADHA | -
(No2) | 2.38368e-06 prot_P40939 [extracellular] + pmet_HMR_3192 [mitochondria] => 3-oxoundecanoyl-CoA [mitochondria] + H+ [mitochondria] + NADH [mitochondria] | several | - | HADHA | -
(No1) | 2.38368e-06 prot_P40939 [extracellular] + pmet_HMR_3193 [mitochondria] => acetyl-CoA [mitochondria] + nonanoyl-CoA [mitochondria] | several | - | HADHA | -
(No1) | 2.38368e-06 prot_P40939 [extracellular] + pmet_HMR_3195 [mitochondria] => 3-hydroxynonanoyl-CoA [mitochondria] | several | - | HADHA | -
(No2) | 2.38368e-06 prot_P40939 [extracellular] + pmet_HMR_3196 [mitochondria] => 3-oxononanoyl-CoA [mitochondria] + H+ [mitochondria] + NADH [mitochondria] | several | - | HADHA | -
(No1) | 2.38368e-06 prot_P40939 [extracellular] + pmet_HMR_3197 [mitochondria] => acetyl-CoA [mitochondria] + heptanoyl-CoA [mitochondria] | several | - | HADHA | -
(No1) | 2.38368e-06 prot_P40939 [extracellular] + pmet_HMR_3199 [mitochondria] => 3-hydroxyheptanoyl-CoA [mitochondria] | several | - | HADHA | -
(No2) | 2.38368e-06 prot_P40939 [extracellular] + pmet_HMR_3200 [mitochondria] => 3-oxoheptanoyl-CoA [mitochondria] + H+ [mitochondria] + NADH [mitochondria] | several | - | HADHA | -
(No1) | 2.38368e-06 prot_P40939 [extracellular] + pmet_HMR_3201 [mitochondria] => acetyl-CoA [mitochondria] + pentanoyl-CoA [mitochondria] | several | - | HADHA | -
(No1) | 2.38368e-06 prot_P40939 [extracellular] + pmet_HMR_3203 [mitochondria] => 3-hydroxypentanoyl-CoA [mitochondria] | several | - | HADHA | -
(No2) | 2.38368e-06 prot_P40939 [extracellular] + pmet_HMR_3204 [mitochondria] => 3-oxopentanoyl-CoA [mitochondria] + H+ [mitochondria] + NADH [mitochondria] | several | - | HADHA | -
(No1) | 2.38368e-06 prot_P40939 [extracellular] + pmet_HMR_3205 [mitochondria] => acetyl-CoA [mitochondria] + propanoyl-CoA [mitochondria] | several | - | HADHA | -
(No1) | 2.38368e-06 prot_P40939 [extracellular] + pmet_HMR_3241 [mitochondria] => 3(S)-hydroxy-13-cis-eicosenoyl-CoA [mitochondria] | several | - | HADHA | -
(No2) | 2.38368e-06 prot_P40939 [extracellular] + pmet_HMR_3242 [mitochondria] => 3-oxo-13-cis-eicosenoyl-CoA [mitochondria] + H+ [mitochondria] + NADH [mitochondria] | several | - | HADHA | -
(No1) | 2.38368e-06 prot_P40939 [extracellular] + pmet_HMR_3243 [mitochondria] => acetyl-CoA [mitochondria] + cis-vaccenoyl-CoA [mitochondria] | several | - | HADHA | -
(No1) | 2.38368e-06 prot_P40939 [extracellular] + pmet_HMR_3245 [mitochondria] => (S)-3-hydroxy-11-cis-octadecenoyl-CoA [mitochondria] | several | - | HADHA | -
(No2) | 2.38368e-06 prot_P40939 [extracellular] + pmet_HMR_3246 [mitochondria] => 3-oxo-11-cis-octadecenoyl-CoA [mitochondria] + H+ [mitochondria] + NADH [mitochondria] | several | - | HADHA | -
(No1) | 2.38368e-06 prot_P40939 [extracellular] + pmet_HMR_3247 [mitochondria] => acetyl-CoA [mitochondria] + palmitoleoyl-CoA [mitochondria] | several | - | HADHA | -
(No1) | 2.38368e-06 prot_P40939 [extracellular] + pmet_HMR_3252 [mitochondria] => (S)-3-hydroxypalmitoleoyl-CoA [mitochondria] | several | - | HADHA | -
(No2) | 2.38368e-06 prot_P40939 [extracellular] + pmet_HMR_3254 [mitochondria] => 3-oxopalmitoleoyl-CoA [mitochondria] + H+ [mitochondria] + NADH [mitochondria] | several | - | HADHA | -
(No1) | 2.38368e-06 prot_P40939 [extracellular] + pmet_HMR_3256 [mitochondria] => (7Z)-tetradecenoyl-CoA [mitochondria] + acetyl-CoA [mitochondria] | several | - | HADHA | -
(No1) | 2.38368e-06 prot_P40939 [extracellular] + pmet_HMR_3260 [mitochondria] => cis-(3S)-hydroxytetradec-7-enoyl-CoA [mitochondria] | several | - | HADHA | -
(No2) | 4.90167e-08 prot_P30084 [extracellular] + pmet_HMR_3260 [mitochondria] => cis-(3S)-hydroxytetradec-7-enoyl-CoA [mitochondria] | several | - | ECHS1 | -
(No2) | 2.38368e-06 prot_P40939 [extracellular] + pmet_HMR_3262 [mitochondria] => 3-oxomyrist-7-enoyl-CoA [mitochondria] + H+ [mitochondria] + NADH [mitochondria] | several | - | HADHA | -
(No1) | 2.38368e-06 prot_P40939 [extracellular] + pmet_HMR_3264 [mitochondria] => (5Z)-dodecenoyl-CoA [mitochondria] + acetyl-CoA [mitochondria] | several | - | HADHA | -
(No1) | 1.87688e-05 prot_P09110 [extracellular] + pmet_HMR_3359 [peroxisome] => acetyl-CoA [peroxisome] + cis-vaccenoyl-CoA [peroxisome] | several | - | ACAA1 | -
(No1) | 1.87688e-05 prot_P09110 [extracellular] + pmet_HMR_3363 [peroxisome] => acetyl-CoA [peroxisome] + palmitoleoyl-CoA [peroxisome] | several | - | ACAA1 | -
(No2) | 1.44676e-05 prot_P11310 [extracellular] + pmet_HMR_3218 [mitochondria] => FADH2 [mitochondria] + trans,cis-2,13-docosadienoyl-CoA [mitochondria] | several | - | ACADM | -
(No3) | 2.86369e-08 prot_Q9H845 [extracellular] + pmet_HMR_3218 [mitochondria] => FADH2 [mitochondria] + trans,cis-2,13-docosadienoyl-CoA [mitochondria] | several | - | ACAD9 | -
(No1) | 2.38368e-06 prot_P40939 [extracellular] + pmet_HMR_3219 [mitochondria] => 3(S)-hydroxy-13-cis-docosenoyl-CoA [mitochondria] | several | - | HADHA | -
(No2) | 4.90167e-08 prot_P30084 [extracellular] + pmet_HMR_3219 [mitochondria] => 3(S)-hydroxy-13-cis-docosenoyl-CoA [mitochondria] | several | - | ECHS1 | -
(No1) | 1.52877e-07 prot_Q99714 [extracellular] + pmet_HMR_3220 [mitochondria] => 3-oxo-13cis-docosenoyl-CoA [mitochondria] + H+ [mitochondria] + NADH [mitochondria] | several | - | HSD17B10 | -
(No2) | 2.38368e-06 prot_P40939 [extracellular] + pmet_HMR_3220 [mitochondria] => 3-oxo-13cis-docosenoyl-CoA [mitochondria] + H+ [mitochondria] + NADH [mitochondria] | several | - | HADHA | -
(No3) | 1.52877e-07 prot_Q16836 [extracellular] + pmet_HMR_3220 [mitochondria] => 3-oxo-13cis-docosenoyl-CoA [mitochondria] + H+ [mitochondria] + NADH [mitochondria] | several | - | HADH | -
(No1) | 2.38368e-06 prot_P40939 [extracellular] + pmet_HMR_3221 [mitochondria] => (11Z)-eicosenoyl-CoA [mitochondria] + acetyl-CoA [mitochondria] | several | - | HADHA | -
(No2) | 1.44676e-05 prot_P11310 [extracellular] + pmet_HMR_3222 [mitochondria] => FADH2 [mitochondria] + trans,cis-2,11-eicosadienoyl-CoA [mitochondria] | several | - | ACADM | -
(No3) | 2.86369e-08 prot_Q9H845 [extracellular] + pmet_HMR_3222 [mitochondria] => FADH2 [mitochondria] + trans,cis-2,11-eicosadienoyl-CoA [mitochondria] | several | - | ACAD9 | -
(No1) | 2.38368e-06 prot_P40939 [extracellular] + pmet_HMR_3223 [mitochondria] => 3(S)-hydroxy-11-cis-eicosenoyl-CoA [mitochondria] | several | - | HADHA | -
(No2) | 4.90167e-08 prot_P30084 [extracellular] + pmet_HMR_3223 [mitochondria] => 3(S)-hydroxy-11-cis-eicosenoyl-CoA [mitochondria] | several | - | ECHS1 | -
(No1) | 1.52877e-07 prot_Q99714 [extracellular] + pmet_HMR_3224 [mitochondria] => 3-oxo-11-cis-eicosenoyl-CoA [mitochondria] + H+ [mitochondria] + NADH [mitochondria] | several | - | HSD17B10 | -
(No2) | 2.38368e-06 prot_P40939 [extracellular] + pmet_HMR_3224 [mitochondria] => 3-oxo-11-cis-eicosenoyl-CoA [mitochondria] + H+ [mitochondria] + NADH [mitochondria] | several | - | HADHA | -
(No3) | 1.52877e-07 prot_Q16836 [extracellular] + pmet_HMR_3224 [mitochondria] => 3-oxo-11-cis-eicosenoyl-CoA [mitochondria] + H+ [mitochondria] + NADH [mitochondria] | several | - | HADH | -
(No1) | 2.38368e-06 prot_P40939 [extracellular] + pmet_HMR_3225 [mitochondria] => acetyl-CoA [mitochondria] + oleoyl-CoA [mitochondria] | several | - | HADHA | -
(No2) | 1.44676e-05 prot_P11310 [extracellular] + pmet_HMR_3226 [mitochondria] => FADH2 [mitochondria] + trans,cis-octadeca-2,9-dienoyl-CoA [mitochondria] | several | - | ACADM | -
(No3) | 2.86369e-08 prot_Q9H845 [extracellular] + pmet_HMR_3226 [mitochondria] => FADH2 [mitochondria] + trans,cis-octadeca-2,9-dienoyl-CoA [mitochondria] | several | - | ACAD9 | -
(No1) | 2.38368e-06 prot_P40939 [extracellular] + pmet_HMR_3227 [mitochondria] => (S)-3-hydroxyoleyleoyl-CoA [mitochondria] | several | - | HADHA | -
(No2) | 4.90167e-08 prot_P30084 [extracellular] + pmet_HMR_3227 [mitochondria] => (S)-3-hydroxyoleyleoyl-CoA [mitochondria] | several | - | ECHS1 | -
(No1) | 1.52877e-07 prot_Q99714 [extracellular] + pmet_HMR_3228 [mitochondria] => 3-oxooleoyl-CoA [mitochondria] + H+ [mitochondria] + NADH [mitochondria] | several | - | HSD17B10 | -
(No2) | 2.38368e-06 prot_P40939 [extracellular] + pmet_HMR_3228 [mitochondria] => 3-oxooleoyl-CoA [mitochondria] + H+ [mitochondria] + NADH [mitochondria] | several | - | HADHA | -
(No3) | 1.52877e-07 prot_Q16836 [extracellular] + pmet_HMR_3228 [mitochondria] => 3-oxooleoyl-CoA [mitochondria] + H+ [mitochondria] + NADH [mitochondria] | several | - | HADH | -
(No1) | 2.38368e-06 prot_P40939 [extracellular] + pmet_HMR_3229 [mitochondria] => 7-hexadecenoyl-CoA [mitochondria] + acetyl-CoA [mitochondria] | several | - | HADHA | -
(No2) | 1.87688e-05 prot_P55084 [extracellular] + pmet_HMR_3229 [mitochondria] => 7-hexadecenoyl-CoA [mitochondria] + acetyl-CoA [mitochondria] | several | - | HADHB | -
(No3) | 1.87688e-05 prot_P42765 [extracellular] + pmet_HMR_3229 [mitochondria] => 7-hexadecenoyl-CoA [mitochondria] + acetyl-CoA [mitochondria] | several | - | ACAA2 | -
(No2) | 1.44676e-05 prot_P11310 [extracellular] + pmet_HMR_3230 [mitochondria] => FADH2 [mitochondria] + trans,cis-hexadeca-2,7-dienoyl-CoA [mitochondria] | several | - | ACADM | -
(No3) | 2.86369e-08 prot_Q9H845 [extracellular] + pmet_HMR_3230 [mitochondria] => FADH2 [mitochondria] + trans,cis-hexadeca-2,7-dienoyl-CoA [mitochondria] | several | - | ACAD9 | -
(No1) | 2.38368e-06 prot_P40939 [extracellular] + pmet_HMR_3231 [mitochondria] => (S)-3-hydroxy-7-hexadecenoyl-CoA [mitochondria] | several | - | HADHA | -
(No2) | 4.90167e-08 prot_P30084 [extracellular] + pmet_HMR_3231 [mitochondria] => (S)-3-hydroxy-7-hexadecenoyl-CoA [mitochondria] | several | - | ECHS1 | -
(No1) | 1.52877e-07 prot_Q99714 [extracellular] + pmet_HMR_3232 [mitochondria] => 3-oxo-7-hexadecenoyl-CoA [mitochondria] + H+ [mitochondria] + NADH [mitochondria] | several | - | HSD17B10 | -
(No2) | 2.38368e-06 prot_P40939 [extracellular] + pmet_HMR_3232 [mitochondria] => 3-oxo-7-hexadecenoyl-CoA [mitochondria] + H+ [mitochondria] + NADH [mitochondria] | several | - | HADHA | -
(No3) | 1.52877e-07 prot_Q16836 [extracellular] + pmet_HMR_3232 [mitochondria] => 3-oxo-7-hexadecenoyl-CoA [mitochondria] + H+ [mitochondria] + NADH [mitochondria] | several | - | HADH | -
(No1) | 2.38368e-06 prot_P40939 [extracellular] + pmet_HMR_3233 [mitochondria] => 5-tetradecenoyl-CoA [mitochondria] + acetyl-CoA [mitochondria] | several | - | HADHA | -
(No2) | 1.87688e-05 prot_P55084 [extracellular] + pmet_HMR_3233 [mitochondria] => 5-tetradecenoyl-CoA [mitochondria] + acetyl-CoA [mitochondria] | several | - | HADHB | -
(No3) | 1.87688e-05 prot_P42765 [extracellular] + pmet_HMR_3233 [mitochondria] => 5-tetradecenoyl-CoA [mitochondria] + acetyl-CoA [mitochondria] | several | - | ACAA2 | -
(No2) | 1.44676e-05 prot_P11310 [extracellular] + pmet_HMR_3234 [mitochondria] => FADH2 [mitochondria] + trans,cis-myristo-2,5-dienoyl-CoA [mitochondria] | several | - | ACADM | -
(No3) | 2.86369e-08 prot_Q9H845 [extracellular] + pmet_HMR_3234 [mitochondria] => FADH2 [mitochondria] + trans,cis-myristo-2,5-dienoyl-CoA [mitochondria] | several | - | ACAD9 | -
(No1) | 2.38368e-06 prot_P40939 [extracellular] + pmet_HMR_3235 [mitochondria] => cis-(3S)-hydroxytetradec-5-enoyl-CoA [mitochondria] | several | - | HADHA | -
(No2) | 4.90167e-08 prot_P30084 [extracellular] + pmet_HMR_3235 [mitochondria] => cis-(3S)-hydroxytetradec-5-enoyl-CoA [mitochondria] | several | - | ECHS1 | -
(No1) | 1.52877e-07 prot_Q99714 [extracellular] + pmet_HMR_3236 [mitochondria] => 3-oxomyrist-5-enoyl-CoA [mitochondria] + H+ [mitochondria] + NADH [mitochondria] | several | - | HSD17B10 | -
(No2) | 2.38368e-06 prot_P40939 [extracellular] + pmet_HMR_3236 [mitochondria] => 3-oxomyrist-5-enoyl-CoA [mitochondria] + H+ [mitochondria] + NADH [mitochondria] | several | - | HADHA | -
(No3) | 1.52877e-07 prot_Q16836 [extracellular] + pmet_HMR_3236 [mitochondria] => 3-oxomyrist-5-enoyl-CoA [mitochondria] + H+ [mitochondria] + NADH [mitochondria] | several | - | HADH | -
(No1) | 2.38368e-06 prot_P40939 [extracellular] + pmet_HMR_3237 [mitochondria] => (3Z)-dodecenoyl-CoA [mitochondria] + acetyl-CoA [mitochondria] | several | - | HADHA | -
(No2) | 1.87688e-05 prot_P55084 [extracellular] + pmet_HMR_3237 [mitochondria] => (3Z)-dodecenoyl-CoA [mitochondria] + acetyl-CoA [mitochondria] | several | - | HADHB | -
(No3) | 1.87688e-05 prot_P42765 [extracellular] + pmet_HMR_3237 [mitochondria] => (3Z)-dodecenoyl-CoA [mitochondria] + acetyl-CoA [mitochondria] | several | - | ACAA2 | -
(No2) | 1.44676e-05 prot_P11310 [extracellular] + pmet_HMR_3275 [mitochondria] => FADH2 [mitochondria] + trans,cis,cis-2,9,12-octadecatrienoyl-CoA [mitochondria] | several | - | ACADM | -
(No3) | 2.86369e-08 prot_Q9H845 [extracellular] + pmet_HMR_3275 [mitochondria] => FADH2 [mitochondria] + trans,cis,cis-2,9,12-octadecatrienoyl-CoA [mitochondria] | several | - | ACAD9 | -
(No1) | 2.38368e-06 prot_P40939 [extracellular] + pmet_HMR_3277 [mitochondria] => (3S)-3-hydroxylinoleoyl-CoA [mitochondria] | several | - | HADHA | -
(No2) | 4.90167e-08 prot_P30084 [extracellular] + pmet_HMR_3277 [mitochondria] => (3S)-3-hydroxylinoleoyl-CoA [mitochondria] | several | - | ECHS1 | -
(No1) | 1.52877e-07 prot_Q99714 [extracellular] + pmet_HMR_3278 [mitochondria] => 3-oxolinoleoyl-CoA [mitochondria] + H+ [mitochondria] + NADH [mitochondria] | several | - | HSD17B10 | -
(No2) | 2.38368e-06 prot_P40939 [extracellular] + pmet_HMR_3278 [mitochondria] => 3-oxolinoleoyl-CoA [mitochondria] + H+ [mitochondria] + NADH [mitochondria] | several | - | HADHA | -
(No3) | 1.52877e-07 prot_Q16836 [extracellular] + pmet_HMR_3278 [mitochondria] => 3-oxolinoleoyl-CoA [mitochondria] + H+ [mitochondria] + NADH [mitochondria] | several | - | HADH | -
(No1) | 2.38368e-06 prot_P40939 [extracellular] + pmet_HMR_3279 [mitochondria] => acetyl-CoA [mitochondria] + cis,cis-palmito-7,10-dienoyl-CoA [mitochondria] | several | - | HADHA | -